Biotin metabolism in Escherichia coli S88
Subsystem of AGORA2 Escherichia coli S88, a genome-scale metabolic model of Escherichia coli S88, version 2.01. It holds 17 reactions and 9 genes.

- L-alanine + H+ + Pimeloyl-CoA <-> 8-Amino-7-oxononanoate + CO2 + CoA in the cytosol. 8-amino-7-oxononanoate synthase (EC 2.3.1.47), no gene assigned.
- 8-Amino-7-oxononanoate + S-Adenosyl-L-methionine <-> S-Adenosyl-4-methylthio-2-oxobutanoate + 7,8-Diaminononanoate in the cytosol. adenosylmethionine-8-amino-7-oxononanoate transaminase (EC 2.6.1.62), encoded by 585035.6.791.peg.
- ATP + CO2 + 7,8-Diaminononanoate -> ADP + Dethiobiotin + 3 H+ + phosphate in the cytosol. dethiobiotin synthase (EC 6.3.3.3), encoded by 585035.6.1631.peg or 585035.6.795.peg.
- S-Adenosyl-L-methionine + Dethiobiotin + Sulfur -> Biotin + 5-Deoxyadenosine + H+ + L-methionine in the cytosol. Biotin synthase (EC 2.8.1.6), encoded by 585035.6.792.peg.
- d-biotin d-sulfoxide + H+ + NADH -> Biotin + H2O + NAD+ in the cytosol. Biotin sulfoxide reductase (EC 1.-.-.-), encoded by ECS88_RS21415.
- d-biotin d-sulfoxide + H+ + NADPH -> Biotin + H2O + NADP+ in the cytosol. Biotin sulfoxide reductase (EC 1.-.-.-), encoded by ECS88_RS21415.
- Holocarboxylase (biotin covalent bound to Lys residue of apoC) + ATP + Bicarbonate -> ADP + Carboxybiotin-carboxyl-carrier protein + H+ + phosphate in the cytosol. biotin-carboxyl-carrier-protein:carbon-dioxide ligase (ADP-forming), encoded by unknown gene and ECS88_RS23730 and ECS88_RS19665 and ECS88_RS19660.
- S-Adenosyl-L-methionine + Malonyl-CoA -> S-Adenosyl-L-homocysteine + Malonyl-CoA methyl ester in the cytosol. Malonyl-CoA methyltransferase BioC (EC 2.1.1.197), no gene assigned.
- H+ + Malonyl-[acyl-carrier protein] + Malonyl-CoA methyl ester -> 3-ketoglutaryl-ACP methyl ester + CO2 + CoA in the cytosol. Malonyl-CoA condensation catalyzed by FabH, no gene assigned.
- 3-ketoglutaryl-ACP methyl ester + H+ + NADPH -> 3-hydroxyglutaryl-ACP methyl ester + NADP+ in the cytosol. 3-ketoacyl-ACP-reductase (FabG), no gene assigned.
- 3-hydroxyglutaryl-ACP methyl ester -> Enoylglutaryl-ACP methyl ester + H2O in the cytosol. 3-hydroxyacyl-ACP-dehydratase (FabZ), no gene assigned.
- Enoylglutaryl-ACP methyl ester + H+ + NADPH -> Glutaryl-ACP methyl ester + NADP+ in the cytosol. Enoyl-ACP-reductase (FabI), no gene assigned.
- Glutaryl-ACP methyl ester + H+ + Malonyl-[acyl-carrier protein] -> 3-ketopimeloyl-ACP methyl ester + acyl carrier protein + CO2 in the cytosol. Glutaryl-ACP condensation catalyzed by FabB or FabF, no gene assigned.
- 3-ketopimeloyl-ACP methyl ester + H+ + NADPH -> 3-hydroxypimeloyl-ACP methyl ester + NADP+ in the cytosol. 3-ketoacyl-ACP-reductase (FabG), no gene assigned.
- 3-hydroxypimeloyl-ACP methyl ester -> Enoylpimeloyl-ACP methyl ester + H2O in the cytosol. 3-hydroxyacyl-ACP-dehydratase (FabZ), no gene assigned.
- Enoylpimeloyl-ACP methyl ester + H+ + NADPH -> NADP+ + Pimeloyl-ACP methyl ester in the cytosol. Enoyl-ACP-reductase (FabI), no gene assigned.
- H2O + Pimeloyl-ACP methyl ester -> H+ + methanol + Pimeloyl-ACP in the cytosol. Cleavage of ester from pimeloyl-ACP methyl ester (BioH) (EC 3.1.1.85), encoded by 585035.6.3723_4.peg.